A KEGG organism pathway
Organism: Gordonia sp. YC-JH1 (Prokaryotes > Bacteria > Actinomycetota > Gordonia)
Derived from the reference map by orthology, which does not show that the pathway is active here.

Reaction sequence 1
1. alpha-D-Glucose => alpha-D-Glucose 6-phosphate. ATP + alpha-D-Glucose <=> ADP + alpha-D-Glucose 6-phosphate (R01786, EC 2.7.1.2). Catalysed by glucokinase: CXX93_10745. Alternatively: Polyphosphate + alpha-D-Glucose <=> Polyphosphate + alpha-D-Glucose 6-phosphate (R02189, EC 2.7.1.63). Catalysed by polyphosphate glucokinase: CXX93_13590.
2. alpha-D-Glucose 6-phosphate => D-Glucose 1-phosphate. D-Glucose 1-phosphate <=> alpha-D-Glucose 6-phosphate (R00959, EC 5.4.2.2). Catalysed by phosphoglucomutase: CXX93_07965.
3. D-Glucose 1-phosphate => UDP-glucose. UTP + D-Glucose 1-phosphate <=> Diphosphate + UDP-glucose (R00289, EC 2.7.7.9). Catalysed by UTP--glucose-1-phosphate uridylyltransferase: CXX93_17735.

Reaction sequence 2
1. D-Glucose 1-phosphate => dTDP-glucose. dTTP + D-Glucose 1-phosphate <=> Diphosphate + dTDP-glucose (R02328, EC 2.7.7.24). Catalysed by glucose-1-phosphate thymidylyltransferase: rfbA (CXX93_04995).
2. dTDP-glucose => dTDP-4-oxo-6-deoxy-D-glucose. dTDP-glucose <=> dTDP-4-oxo-6-deoxy-D-glucose + H2O (R06513, EC 4.2.1.46). Catalysed by dTDP-glucose 4,6-dehydratase: rfbB (CXX93_04990).
3. dTDP-4-oxo-6-deoxy-D-glucose <=> dTDP-4-dehydro-beta-L-rhamnose (R06514, EC 5.1.3.13). Catalysed by dTDP-4-dehydrorhamnose 3,5-epimerase: CXX93_05000.
4. dTDP-4-dehydro-beta-L-rhamnose => dTDP-L-rhamnose. dTDP-L-rhamnose + NADP+ <=> dTDP-4-dehydro-beta-L-rhamnose + NADPH + H+ (R02777, EC 1.1.1.133). Catalysed by dTDP-4-dehydrorhamnose reductase: rfbD (CXX93_15680).

Reaction sequence 3
1. D-Fructose 6-phosphate <=> D-Mannose 6-phosphate. D-Mannose 6-phosphate <=> D-Fructose 6-phosphate (R00772, EC 5.3.1.8). Catalysed by mannose-6-phosphate isomerase: manA (CXX93_08530).
2. D-Mannose 6-phosphate <=> D-Mannose 1-phosphate (R01818, EC 5.4.2.8). Catalysed by phosphomannomutase: CXX93_16025.
3. D-Mannose 1-phosphate => GDP-mannose. GTP + D-Mannose 1-phosphate <=> Diphosphate + GDP-mannose (R00885, EC 2.7.7.13). Catalysed by mannose-1-phosphate guanylyltransferase: CXX93_15670.

Reaction sequence 4
1. UDP-glucose <=> UDP-alpha-D-galactose (R00291, EC 5.1.3.2). Catalysed by UDP-glucose 4-epimerase: CXX93_00165, galE (CXX93_04985).
2. UDP-alpha-D-galactose <=> UDP-alpha-D-galactofuranose (R00505, EC 5.4.99.9). Catalysed by UDP-galactopyranose mutase: glf (CXX93_02170).

Reaction sequence 5 (genes listed for only part of it)
1. D-Fructose 6-phosphate => D-Glucosamine 6-phosphate. L-Glutamine + D-Fructose 6-phosphate <=> L-Glutamate + D-Glucosamine 6-phosphate (R00768, EC 2.6.1.16). Catalysed by glutamine---fructose-6-phosphate transaminase (isomerizing): glmS (CXX93_16480).
2. D-Glucosamine 6-phosphate => alpha-D-Glucosamine 1-phosphate. Reaction R02060. No gene is listed for this step.
3. alpha-D-Glucosamine 1-phosphate => N-Acetyl-alpha-D-glucosamine 1-phosphate. Acetyl-CoA + alpha-D-Glucosamine 1-phosphate <=> CoA + N-Acetyl-alpha-D-glucosamine 1-phosphate (R05332, EC 2.3.1.157). Catalysed by bifunctional UDP-N-acetylglucosamine pyrophosphorylase / glucosamine-1-phosphate N-acetyltransferase: glmU (CXX93_17290).
4. N-Acetyl-alpha-D-glucosamine 1-phosphate => UDP-N-acetyl-alpha-D-glucosamine. UTP + N-Acetyl-alpha-D-glucosamine 1-phosphate <=> Diphosphate + UDP-N-acetyl-alpha-D-glucosamine (R00416, EC 2.7.7.23). Catalysed by bifunctional UDP-N-acetylglucosamine pyrophosphorylase / glucosamine-1-phosphate N-acetyltransferase: glmU.
5. UDP-N-acetyl-alpha-D-glucosamine => UDP-N-acetyl-3-(1-carboxyvinyl)-D-glucosamine. Phosphoenolpyruvate + UDP-N-acetyl-alpha-D-glucosamine <=> UDP-N-acetyl-3-(1-carboxyvinyl)-D-glucosamine + Orthophosphate (R00660, EC 2.5.1.7). Catalysed by UDP-N-acetylglucosamine 1-carboxyvinyltransferase: murA (CXX93_15370).
6. UDP-N-acetyl-3-(1-carboxyvinyl)-D-glucosamine => UDP-N-acetylmuramate. UDP-N-acetylmuramate + NAD+ <=> UDP-N-acetyl-3-(1-carboxyvinyl)-D-glucosamine + NADH + H+ (R03191, EC 1.3.1.98). Catalysed by UDP-N-acetylmuramate dehydrogenase: CXX93_06040. Alternatively: UDP-N-acetylmuramate + NADP+ <=> UDP-N-acetyl-3-(1-carboxyvinyl)-D-glucosamine + NADPH + H+ (R03192, EC 1.3.1.98). Catalysed by UDP-N-acetylmuramate dehydrogenase: CXX93_06040.

Further reactions
  alpha-D-Galactose => alpha-D-Galactose 1-phosphate. ATP + alpha-D-Galactose <=> ADP + alpha-D-Galactose 1-phosphate (R01092, EC 2.7.1.6). Catalysed by galactokinase: galK (CXX93_02645).
  D-Glucose 1-phosphate => ADP-glucose. ATP + D-Glucose 1-phosphate <=> Diphosphate + ADP-glucose (R00948, EC 2.7.7.27). Catalysed by glucose-1-phosphate adenylyltransferase: glgC (CXX93_08490).
  alpha-D-Glucose 6-phosphate <=> D-Fructose 6-phosphate (R13199, EC 5.3.1.9). Catalysed by glucose-6-phosphate isomerase: CXX93_18010.
  UDP-L-arabinose <=> UDP-L-arabinofuranose (R09009, EC 5.4.99.9). Catalysed by UDP-galactopyranose mutase: glf.

This pathway is Biosynthesis of nucleotide sugars - Gordonia sp. YC-JH1.
KEGG pathway goc01250
Class: Pathway map

Modules complete in this genome
  UDP-Glc biosynthesis, Glc => UDP-Glc (M00549)
  dTDP-L-Rha biosynthesis, Glc-1P => dTDP-L-Rha (M00793)
  UDP-Galf biosynthesis, UDP-Glc => UDP-Galf (M01004)
  GDP-Man biosynthesis, Fru-6P => GDP-Man (M01000)
